Leukotriene metabolism in Homo sapiens
Subsystem of NCI_H226 (SysBioChalmers/EnzymeConstrained_humanModels), a genome-scale metabolic model of Homo sapiens. It holds 133 reactions and 111 genes.

1. HMR_1080, EC 3.3.2.6, 3.4.11.6
   H2O + leukotriene A4 → leukotriene B4  (cytosol)
   Genes: LTA4H or RNPEP
   Evidence: PMID 6490615, 2995393

2. HMR_1100, EC 1.1.1.184
   leukotriene B4 + NAD+ → 12-keto-LTB4 + H+ + NADH  (cytosol)
   Genes: DHRS4 or CBR1 or CBR3
   Evidence: PMID 9862787, 11368003, 9799565

3. HMR_1119, EC 2.5.1.18
   12-keto-LTB4 + GSH ⇌ 12-oxo-c-LTB3  (cytosol)
   Genes: GSTP1 or GSTZ1 or GSTM3 or MGST3 or PTGES or GSTO1 or GSTM4 or GSTK1
   Evidence: PMID 8244977

4. HMR_1123, EC 1.1.1.184
   10,11-dihydro-12R-hydroxy-LTC4 + NADP+ ⇌ 12-oxo-c-LTB3 + H+ + NADPH  (cytosol)
   Genes: DHRS4 or CBR1 or CBR3
   Evidence: PMID 8244977

5. HMR_1228, EC 1.3.1.-
   12-keto-LTB4 + H+ + NADH → 10,11-dihydro-12-oxo-LTB4 + NAD+  (cytosol)
   Genes: PTGR1 or HSD17B12
   Evidence: PMID 9862787, 8244977

6. HMR_1231, EC 1.1.1.184
   10,11-dihydro-12-oxo-LTB4 + H+ + NADPH → 10,11-dihydro-LTB4 + NADP+  (cytosol)
   Genes: DHRS4 or CBR1 or CBR3
   Evidence: PMID 9862787, 8244977

7. HMR_1263, EC 6.2.1.3
   10,11-dihydro-LTB4-CoA + AMP + PPi ⇌ 10,11-dihydro-LTB4 + ATP + CoA  (cytosol)
   Genes: ACSL4 or ACSL3 or ACSL1
   Evidence: PMID 9784915

8. Carbonyl Reductase (NADPH), EC 1.1.1.184
   10,11-dihydro-12-epi-LTB4 + NADP+ ⇌ 10,11-dihydro-12-oxo-LTB4 + H+ + NADPH  (cytosol)
   Genes: DHRS4 or CBR1 or CBR3

9. Leukotriene-C4 Synthase, EC 4.4.1.20
   GSH + leukotriene A4 → leukotriene C4  (cytosol)
   Genes: LTC4S
   Evidence: PMID 8052639, 7937884

10. HMR_4796, EC 2.3.2.2
   H2O + leukotriene C4 → glutamate + LTD4  (cytosol)
   Genes: GGT5 or GGTLC3
   Evidence: PMID 1968061

11. Gamma-Glutamyltransferase, EC 2.3.2.2
   H+ + leukotriene C4 → 5-L-gamma-glutamyl + LTD4  (extracellular)
   Genes: GGT5
   Evidence: PMID 6122208

12. HMR_1088, EC 2.3.1.-
   CoA + H+ + N-acetyl-LTE4 ⇌ acetyl-CoA + leukotriene E4  (cytosol)
   Genes: ZDHHC6 or LPCAT2 or NAT14 or SH3GLB1 or ZDHHC8 or NAA10 or PORCN or PLA2G15 or ZDHHC2 or YKT6 or NAT9 or NAA40 or LPCAT3 or NAA50 or NAA60 or LPGAT1 or MBOAT7 or NAT10 or ZDHHC4 or ESCO1 or MBOAT2 or LIPT1 or LPCAT1 or ZDHHC7 or ZDHHC5 or ZDHHC1 or ZDHHC12 or ZDHHC3 or ZDHHC16 or ESCO2 or LCLAT1 or NAA20 or ZDHHC24 or ZDHHC14 or ZDHHC21 or LPCAT4 or ZDHHC13 or ZDHHC20 or ZDHHC23 or ZDHHC17 or ZDHHC9 or ZDHHC11 or ZDHHC18 or NAA80
   Evidence: PMID 9870464, 9755286, 10833489, 9526099

13. HMR_1091, EC 2.3.1.-
   CoA + H+ + N-acetyl-LTE4 ⇌ acetyl-CoA + leukotriene E4  (nucleus)
   Genes: ZDHHC6 or LPCAT2 or NAT14 or SH3GLB1 or ZDHHC8 or NAA10 or PORCN or PLA2G15 or ZDHHC2 or YKT6 or NAT9 or NAA40 or LPCAT3 or NAA50 or NAA60 or LPGAT1 or MBOAT7 or NAT10 or ZDHHC4 or ESCO1 or MBOAT2 or LIPT1 or LPCAT1 or ZDHHC7 or ZDHHC5 or ZDHHC1 or ZDHHC12 or ZDHHC3 or ZDHHC16 or ESCO2 or LCLAT1 or NAA20 or ZDHHC24 or ZDHHC14 or ZDHHC21 or LPCAT4 or ZDHHC13 or ZDHHC20 or ZDHHC23 or ZDHHC17 or ZDHHC9 or ZDHHC11 or ZDHHC18 or NAA80
   Evidence: PMID 9870464, 9755286, 10833489, 9526099

14. HMR_1098, EC 1.1.1.-
   13,14-dihydro-15-oxo-lipoxin A4 + NADP+ ⇌ 15-oxo-lipoxin A4 + H+ + NADPH  (cytosol)
   Genes: HSD17B14 or HSD3B7 or DHRS2 or HTATIP2 or RDH10 or CBR4 or CTBP1 or RDH13 or BDH2 or HSD11B1L or WWOX or ADH5 or HSD17B11 or HSD17B8 or RDH14
   Evidence: PMID 10837478

15. HMR_1101, EC 1.1.1.184
   leukotriene B4 + NAD+ → 12-keto-LTB4 + H+ + NADH  (mitochondria)
   Genes: DHRS4 or CBR1 or CBR3
   Evidence: PMID 9862787, 11368003, 9799565

16. HMR_1120, EC 2.5.1.18
   12-keto-LTB4 + GSH ⇌ 12-oxo-c-LTB3  (mitochondria)
   Genes: GSTP1 or GSTZ1 or GSTM3 or MGST3 or PTGES or GSTO1 or GSTM4 or GSTK1
   Evidence: PMID 8244977

17. HMR_1124, EC 1.1.1.184
   10,11-dihydro-12R-hydroxy-LTC4 + NADP+ ⇌ 12-oxo-c-LTB3 + H+ + NADPH  (mitochondria)
   Genes: DHRS4 or CBR1 or CBR3
   Evidence: PMID 8244977

18. HMR_1229, EC 1.3.1.-
   12-keto-LTB4 + H+ + NADH → 10,11-dihydro-12-oxo-LTB4 + NAD+  (mitochondria)
   Genes: PTGR1 or HSD17B12
   Evidence: PMID 9862787, 8244977

19. HMR_1232, EC 1.1.1.184
   10,11-dihydro-12-oxo-LTB4 + H+ + NADPH → 10,11-dihydro-LTB4 + NADP+  (mitochondria)
   Genes: DHRS4 or CBR1 or CBR3
   Evidence: PMID 9862787, 8244977

20. HMR_1264, EC 6.2.1.3
   10,11-dihydro-LTB4-CoA + AMP + PPi ⇌ 10,11-dihydro-LTB4 + ATP + CoA  (mitochondria)
   Genes: ACSL4 or ACSL3 or ACSL1
   Evidence: PMID 9784915

21. HMR_1281, EC 1.1.1.184
   10,11-dihydro-12-epi-LTB4 + NADP+ ⇌ 10,11-dihydro-12-oxo-LTB4 + H+ + NADPH  (mitochondria)
   Genes: DHRS4 or CBR1 or CBR3

22. Carbonyl Reductase (NADPH), EC 1.1.1.184
   leukotriene B4 + NADP+ → 12-keto-LTB4 + H+ + NADPH  (mitochondria)
   Genes: DHRS4 or CBR1 or CBR3
   Evidence: PMID 7929234, 1326548

23. HMR_1103, EC 1.1.1.184
   leukotriene B4 + NAD+ → 12-keto-LTB4 + H+ + NADH  (endoplasmic reticulum)
   Genes: DHRS4 or CBR1 or CBR3
   Evidence: PMID 9862787, 11368003, 9799565

24. HMR_1121, EC 2.5.1.18
   12-keto-LTB4 + GSH ⇌ 12-oxo-c-LTB3  (endoplasmic reticulum)
   Genes: GSTP1 or GSTZ1 or GSTM3 or MGST3 or PTGES or GSTO1 or GSTM4 or GSTK1
   Evidence: PMID 8244977

25. HMR_1105, EC 1.1.1.184
   leukotriene B4 + NADP+ → 12-keto-LTB4 + H+ + NADPH  (peroxisome)
   Genes: DHRS4 or CBR1 or CBR3
   Evidence: PMID 7929234, 1326548

26. HMR_1122, EC 2.5.1.18
   12-keto-LTB4 + GSH ⇌ 12-oxo-c-LTB3  (peroxisome)
   Genes: GSTP1 or GSTZ1 or GSTM3 or MGST3 or PTGES or GSTO1 or GSTM4 or GSTK1
   Evidence: PMID 8244977

27. HMR_1125, EC 1.1.1.184
   10,11-dihydro-12R-hydroxy-LTC4 + NADP+ ⇌ 12-oxo-c-LTB3 + H+ + NADPH  (peroxisome)
   Genes: DHRS4 or CBR1 or CBR3
   Evidence: PMID 8244977

28. HMR_1230, EC 1.3.1.-
   12-keto-LTB4 + H+ + NADH → 10,11-dihydro-12-oxo-LTB4 + NAD+  (peroxisome)
   Genes: PTGR1 or HSD17B12
   Evidence: PMID 9862787, 8244977

29. HMR_1233, EC 1.1.1.184
   10,11-dihydro-12-oxo-LTB4 + H+ + NADPH → 10,11-dihydro-LTB4 + NADP+  (peroxisome)
   Genes: DHRS4 or CBR1 or CBR3
   Evidence: PMID 9862787, 8244977

30. HMR_1266, EC 6.2.1.3
   10,11-dihydro-LTB4-CoA + AMP + PPi ⇌ 10,11-dihydro-LTB4 + ATP + CoA  (peroxisome)
   Genes: ACSL4 or ACSL3 or ACSL1
   Evidence: PMID 9784915

31. HMR_1282, EC 1.1.1.184
   10,11-dihydro-12-epi-LTB4 + NADP+ ⇌ 10,11-dihydro-12-oxo-LTB4 + H+ + NADPH  (peroxisome)
   Genes: DHRS4 or CBR1 or CBR3

32. HMR_1106, EC 1.1.1.184
   leukotriene B4 + NAD+ → 12-keto-LTB4 + H+ + NADH  (peroxisome)
   Genes: DHRS4 or CBR1 or CBR3
   Evidence: PMID 9862787, 11368003, 9799565

33. HMR_1116, EC 1.1.1.184
   12-oxo-10,11-dihydro-20-COOH-LTB4 + NADP+ ⇌ 12-oxo-20-carboxy-LTB4 + H+ + NADPH  (cytosol)
   Genes: DHRS4 or CBR1 or CBR3
   Evidence: PMID 8244977, 9862787

34. HMR_1117, EC 1.1.1.184
   12-oxo-10,11-dihydro-20-COOH-LTB4 + NADP+ ⇌ 12-oxo-20-carboxy-LTB4 + H+ + NADPH  (endoplasmic reticulum)
   Genes: DHRS4 or CBR1 or CBR3
   Evidence: PMID 8244977, 9862787

35. Alcohol Dehydrogenase, EC 1.1.1.1
   20-OH-LTB4 + NAD+ ⇌ 20-oxo-LTB4 + H+ + NADH  (cytosol)
   Genes: ADHFE1 or ADH6 or ADH5
   Evidence: PMID 9862787, 11368003, 9799565

36. HMR_1132, EC 1.2.1.3
   20-COOH-LTB4 + 2 H+ + NADH ⇌ 20-oxo-LTB4 + H2O + NAD+  (cytosol)
   Genes: ALDH3A2 or ALDH2 or ALDH1B1 or ALDH9A1 or ALDH7A1
   Evidence: PMID 9799565, 9862787, 11368003

37. HMR_1130, EC 1.1.1.1
   20-OH-LTB4 + NAD+ ⇌ 20-oxo-LTB4 + H+ + NADH  (mitochondria)
   Genes: ADHFE1 or ADH6 or ADH5
   Evidence: PMID 9862787, 11368003, 9799565

38. HMR_1133, EC 1.2.1.3
   20-COOH-LTB4 + 2 H+ + NADH ⇌ 20-oxo-LTB4 + H2O + NAD+  (mitochondria)
   Genes: ALDH3A2 or ALDH2 or ALDH1B1 or ALDH9A1 or ALDH7A1
   Evidence: PMID 9799565, 9862787, 11368003

39. HMR_1131, EC 1.1.1.1
   20-OH-LTB4 + NAD+ ⇌ 20-oxo-LTB4 + H+ + NADH  (endoplasmic reticulum)
   Genes: ADHFE1 or ADH6 or ADH5
   Evidence: PMID 9862787, 11368003, 9799565

40. HMR_1134, EC 1.2.1.3
   20-COOH-LTB4 + 2 H+ + NADH ⇌ 20-oxo-LTB4 + H2O + NAD+  (endoplasmic reticulum)
   Genes: ALDH3A2 or ALDH2 or ALDH1B1 or ALDH9A1 or ALDH7A1
   Evidence: PMID 9799565, 9862787, 11368003

41. HMR_1146, EC 1.1.1.184
   5-oxo-6-trans-LTB4 + H+ + NADPH ⇌ 6-trans-LTB4 + NADP+  (cytosol)
   Genes: DHRS4 or CBR1 or CBR3
   Evidence: PMID 9694844

42. HMR_1147, EC 1.1.1.184
   5-oxo-6-trans-LTB4 + H+ + NADPH ⇌ 6-trans-LTB4 + NADP+  (mitochondria)
   Genes: DHRS4 or CBR1 or CBR3
   Evidence: PMID 9694844

43. HMR_1148, EC 1.1.1.184
   5-oxo-6-trans-LTB4 + H+ + NADPH ⇌ 6-trans-LTB4 + NADP+  (peroxisome)
   Genes: DHRS4 or CBR1 or CBR3
   Evidence: PMID 9694844

44. HMR_1149
   5-oxo-6-trans-LTB4 + H+ + NADPH ⇌ 6,7-dihydro-5-oxo-LTB4 + NADP+  (cytosol)
   Genes: CYP1B1 or CYP2U1 or CYP2S1 or CYP3A7-CYP3A51P

45. HMR_1153, EC 1.14.14.1
   6,7-dihydro-5-oxo-LTB4 + H+ + NADPH ⇌ 6,7-dihydro-LTB4 + NADP+  (cytosol)
   Genes: CYP1B1 or CYP2U1 or CYP2S1 or CYP3A7-CYP3A51P
   Evidence: PMID 9694844

46. HMR_1157, EC 6.2.1.3
   5-oxo-12(R)-hydroxy-eicosa-(8E,10E,14Z)-trienoyl-CoA + AMP + PPi ⇌ 6,7-dihydro-5-oxo-LTB4 + ATP + CoA  (cytosol)
   Genes: ACSL4 or ACSL3 or ACSL1
   Evidence: PMID 9784915

47. HMR_1150
   5-oxo-6-trans-LTB4 + H+ + NADPH ⇌ 6,7-dihydro-5-oxo-LTB4 + NADP+  (mitochondria)
   Genes: CYP1B1 or CYP2U1 or CYP2S1 or CYP3A7-CYP3A51P

48. HMR_1154, EC 1.14.14.1
   6,7-dihydro-5-oxo-LTB4 + H+ + NADPH ⇌ 6,7-dihydro-LTB4 + NADP+  (mitochondria)
   Genes: CYP1B1 or CYP2U1 or CYP2S1 or CYP3A7-CYP3A51P
   Evidence: PMID 9694844

49. HMR_1158, EC 6.2.1.3
   5-oxo-12(R)-hydroxy-eicosa-(8E,10E,14Z)-trienoyl-CoA + AMP + PPi ⇌ 6,7-dihydro-5-oxo-LTB4 + ATP + CoA  (mitochondria)
   Genes: ACSL4 or ACSL3 or ACSL1
   Evidence: PMID 9784915

50. HMR_1151
   5-oxo-6-trans-LTB4 + H+ + NADPH ⇌ 6,7-dihydro-5-oxo-LTB4 + NADP+  (endoplasmic reticulum)
   Genes: CYP1B1 or CYP2U1 or CYP2S1 or CYP3A7-CYP3A51P

51. HMR_1155, EC 1.14.14.1
   6,7-dihydro-5-oxo-LTB4 + H+ + NADPH ⇌ 6,7-dihydro-LTB4 + NADP+  (endoplasmic reticulum)
   Genes: CYP1B1 or CYP2U1 or CYP2S1 or CYP3A7-CYP3A51P
   Evidence: PMID 9694844

52. HMR_1159, EC 6.2.1.3
   5-oxo-12(R)-hydroxy-eicosa-(8E,10E,14Z)-trienoyl-CoA + AMP + PPi ⇌ 6,7-dihydro-5-oxo-LTB4 + ATP + CoA  (endoplasmic reticulum)
   Genes: ACSL4 or ACSL3 or ACSL1
   Evidence: PMID 9784915

53. HMR_1152
   5-oxo-6-trans-LTB4 + H+ + NADPH ⇌ 6,7-dihydro-5-oxo-LTB4 + NADP+  (peroxisome)
   Genes: CYP1B1 or CYP2U1 or CYP2S1 or CYP3A7-CYP3A51P

54. HMR_1156, EC 1.14.14.1
   6,7-dihydro-5-oxo-LTB4 + H+ + NADPH ⇌ 6,7-dihydro-LTB4 + NADP+  (peroxisome)
   Genes: CYP1B1 or CYP2U1 or CYP2S1 or CYP3A7-CYP3A51P
   Evidence: PMID 9694844

55. HMR_1160, EC 6.2.1.3
   5-oxo-12(R)-hydroxy-eicosa-(8E,10E,14Z)-trienoyl-CoA + AMP + PPi ⇌ 6,7-dihydro-5-oxo-LTB4 + ATP + CoA  (peroxisome)
   Genes: ACSL4 or ACSL3 or ACSL1
   Evidence: PMID 9784915

56. HMR_1161, EC 1.3.3.6
   5-oxo-12(R)-hydroxy-eicosa-(8E,10E,14Z)-trienoyl-CoA + O2 → 5-oxo-12(R)-hydroxy-eicosa-(2E,8E,10E,14Z)-tetraenoyl-CoA + H2O2  (mitochondria)
   Genes: ACOX3 or ACOX1
   Evidence: PMID 7649996

57. HMR_1163, EC 4.2.1.17
   5-oxo-12(R)-hydroxy-eicosa-(2E,8E,10E,14Z)-tetraenoyl-CoA + H2O → 3(S),12(R)-dihydroxy-5-oxo-eicosa-(8E,10E,14Z)-trienoyl-CoA  (mitochondria)
   Genes: HADHA and EHHADH and ECHS1
   Evidence: PMID 7649996

58. HMR_1165, EC 1.1.1.35, 1.1.1.211
   3(S),12(R)-dihydroxy-5-oxo-eicosa-(8E,10E,14Z)-trienoyl-CoA + NAD+ → 3,5-dioxo-12(R)-hydroxy-eicosa-(8E,10E,14Z)-trienoyl-CoA + H+ + NADH  (mitochondria)
   Genes: HSD17B10 and HADHA and HADH
   Evidence: PMID 7649996

59. HMR_1167, EC 2.3.1.16, 1.1.1.211
   3,5-dioxo-12(R)-hydroxy-eicosa-(8E,10E,14Z)-trienoyl-CoA + CoA → 3-oxo-10(R)-hydroxy-octadeca-(6E,8E,12Z)-trienoyl-CoA + acetyl-CoA  (mitochondria)
   Genes: HADHA and HADHB and ACAA2
   Evidence: PMID 7649996

60. HMR_1170, EC 3.1.2.2
   3-oxo-10(R)-hydroxy-octadeca-(6E,8E,12Z)-trienoyl-CoA + H2O → 3-oxo-10(R)-hydroxy-octadeca-(6E,8E,12Z)-trienoate + CoA + H+  (mitochondria)
   Genes: ACOT7 or ACOT2 or ACOT1
   Evidence: PMID 11673457

61. HMR_1162, EC 1.3.3.6
   5-oxo-12(R)-hydroxy-eicosa-(8E,10E,14Z)-trienoyl-CoA + O2 → 5-oxo-12(R)-hydroxy-eicosa-(2E,8E,10E,14Z)-tetraenoyl-CoA + H2O2  (peroxisome)
   Genes: ACOX3 or ACOX1
   Evidence: PMID 7649996

62. HMR_1164, EC 4.2.1.17
   5-oxo-12(R)-hydroxy-eicosa-(2E,8E,10E,14Z)-tetraenoyl-CoA + H2O → 3(S),12(R)-dihydroxy-5-oxo-eicosa-(8E,10E,14Z)-trienoyl-CoA  (peroxisome)
   Genes: HADHA and EHHADH and ECI1 and ECI2
   Evidence: PMID 7649996

63. HMR_1166, EC 1.1.1.35, 1.1.1.211
   3(S),12(R)-dihydroxy-5-oxo-eicosa-(8E,10E,14Z)-trienoyl-CoA + NAD+ → 3,5-dioxo-12(R)-hydroxy-eicosa-(8E,10E,14Z)-trienoyl-CoA + H+ + NADH  (peroxisome)
   Genes: ACAA1 and EHHADH and HSD17B4
   Evidence: PMID 7649996

64. HMR_1168, EC 2.3.1.16
   3,5-dioxo-12(R)-hydroxy-eicosa-(8E,10E,14Z)-trienoyl-CoA + CoA → 3-oxo-10(R)-hydroxy-octadeca-(6E,8E,12Z)-trienoyl-CoA + acetyl-CoA  (peroxisome)
   Genes: ACAA1 and MYO5B
   Evidence: PMID 7649996

65. HMR_1171, EC 3.1.2.2
   3-oxo-10(R)-hydroxy-octadeca-(6E,8E,12Z)-trienoyl-CoA + H2O → 3-oxo-10(R)-hydroxy-octadeca-(6E,8E,12Z)-trienoate + CoA + H+  (peroxisome)
   Genes: ACOT7 or ACOT2 or ACOT1
   Evidence: PMID 11673457

66. HMR_1186
   5-oxo-(6E)-12-epi-LTB4 ⇌ 5-oxo-12-HETE  (cytosol)
   Evidence: PMID 1326548, 7929234

67. HMR_1190, EC 1.1.1.184
   5-oxo-(6E)-12-epi-LTB4 + H+ + NADPH ⇌ 6-trans-12-epi-LTB4 + NADP+  (cytosol)
   Genes: DHRS4 or CBR1 or CBR3
   Evidence: PMID 9694844

68. HMR_1191, EC 1.1.1.184
   5-oxo-(6E)-12-epi-LTB4 + H+ + NADPH ⇌ 6-trans-12-epi-LTB4 + NADP+  (mitochondria)
   Genes: DHRS4 or CBR1 or CBR3
   Evidence: PMID 9694844

69. HMR_1192, EC 1.1.1.184
   5-oxo-(6E)-12-epi-LTB4 + H+ + NADPH ⇌ 6-trans-12-epi-LTB4 + NADP+  (peroxisome)
   Genes: DHRS4 or CBR1 or CBR3
   Evidence: PMID 9694844

70. HMR_1193, EC 1.14.14.1
   5-oxo-(6E)-12-epi-LTB4 + H+ + NADPH ⇌ 6,7-dihydro-5-oxo-12-epi-LTB4 + NADP+  (cytosol)
   Genes: CYP1B1 or CYP2U1 or CYP2S1 or CYP3A7-CYP3A51P
   Evidence: PMID 9694844

71. HMR_1200, EC 6.2.1.3
   5-oxo-12(S)-hydroxy-eicosa-(8E,10E,14Z)-trienoyl-CoA + AMP + PPi ⇌ 6,7-dihydro-5-oxo-12-epi-LTB4 + ATP + CoA  (cytosol)
   Genes: ACSL4 or ACSL3 or ACSL1
   Evidence: PMID 9784915

72. HMR_1194, EC 1.14.14.1
   5-oxo-(6E)-12-epi-LTB4 + H+ + NADPH ⇌ 6,7-dihydro-5-oxo-12-epi-LTB4 + NADP+  (mitochondria)
   Genes: CYP1B1 or CYP2U1 or CYP2S1 or CYP3A7-CYP3A51P
   Evidence: PMID 9694844

73. HMR_1201, EC 6.2.1.3
   5-oxo-12(S)-hydroxy-eicosa-(8E,10E,14Z)-trienoyl-CoA + AMP + PPi ⇌ 6,7-dihydro-5-oxo-12-epi-LTB4 + ATP + CoA  (mitochondria)
   Genes: ACSL4 or ACSL3 or ACSL1
   Evidence: PMID 9784915

74. HMR_1195, EC 1.14.14.1
   5-oxo-(6E)-12-epi-LTB4 + H+ + NADPH ⇌ 6,7-dihydro-5-oxo-12-epi-LTB4 + NADP+  (endoplasmic reticulum)
   Genes: CYP1B1 or CYP2U1 or CYP2S1 or CYP3A7-CYP3A51P
   Evidence: PMID 9694844

75. HMR_1202, EC 6.2.1.3
   5-oxo-12(S)-hydroxy-eicosa-(8E,10E,14Z)-trienoyl-CoA + AMP + PPi ⇌ 6,7-dihydro-5-oxo-12-epi-LTB4 + ATP + CoA  (endoplasmic reticulum)
   Genes: ACSL4 or ACSL3 or ACSL1
   Evidence: PMID 9784915

76. HMR_1196, EC 1.14.14.1
   5-oxo-(6E)-12-epi-LTB4 + H+ + NADPH ⇌ 6,7-dihydro-5-oxo-12-epi-LTB4 + NADP+  (peroxisome)
   Genes: CYP1B1 or CYP2U1 or CYP2S1 or CYP3A7-CYP3A51P
   Evidence: PMID 9694844

77. HMR_1203, EC 6.2.1.3
   5-oxo-12(S)-hydroxy-eicosa-(8E,10E,14Z)-trienoyl-CoA + AMP + PPi ⇌ 6,7-dihydro-5-oxo-12-epi-LTB4 + ATP + CoA  (peroxisome)
   Genes: ACSL4 or ACSL3 or ACSL1
   Evidence: PMID 9784915

78. HMR_1204, EC 1.3.3.6
   5-oxo-12(S)-hydroxy-eicosa-(8E,10E,14Z)-trienoyl-CoA + O2 → 5-oxo-12(S)-hydroxy-eicosa-(2E,8E,10E,14Z)-tetraenoyl-CoA + H2O2  (mitochondria)
   Genes: ACOX3 or ACOX1
   Evidence: PMID 7649996

79. HMR_1206, EC 4.2.1.17
   5-oxo-12(S)-hydroxy-eicosa-(2E,8E,10E,14Z)-tetraenoyl-CoA + H2O → 3(S),12(S)-dihydroxy-5-oxo-eicosa-(8E,10E,14Z)-trienoyl-CoA  (mitochondria)
   Genes: HADHA and EHHADH and ECHS1
   Evidence: PMID 7649996

80. HMR_1208, EC 1.1.1.35, 1.1.1.211
   3(S),12(S)-dihydroxy-5-oxo-eicosa-(8E,10E,14Z)-trienoyl-CoA + NAD+ → 3,5-dioxo-12(S)-hydroxy-eicosa-(8E,10E,14Z)-trienoyl-CoA + H+ + NADH  (mitochondria)
   Genes: HSD17B10 and HADHA and HADH
   Evidence: PMID 7649996

81. HMR_1210, EC 2.3.1.16, 1.1.1.211
   3,5-dioxo-12(S)-hydroxy-eicosa-(8E,10E,14Z)-trienoyl-CoA + CoA → 3-oxo-10(S)-hydroxy-octadeca-(6E,8E,12Z)-trienoyl-CoA + acetyl-CoA  (mitochondria)
   Genes: HADHA and HADHB and ACAA2
   Evidence: PMID 7649996

82. HMR_1212, EC 3.1.2.2
   3-oxo-10(S)-hydroxy-octadeca-(6E,8E,12Z)-trienoyl-CoA + H2O → 3-oxo-10(S)-hydroxy-octadeca-(6E,8E,12Z)-trienoate + CoA + H+  (mitochondria)
   Genes: ACOT7 or ACOT2 or ACOT1
   Evidence: PMID 11673457

83. HMR_1205, EC 1.3.3.6
   5-oxo-12(S)-hydroxy-eicosa-(8E,10E,14Z)-trienoyl-CoA + O2 → 5-oxo-12(S)-hydroxy-eicosa-(2E,8E,10E,14Z)-tetraenoyl-CoA + H2O2  (peroxisome)
   Genes: ACOX3 or ACOX1
   Evidence: PMID 7649996

84. HMR_1207, EC 4.2.1.17
   5-oxo-12(S)-hydroxy-eicosa-(2E,8E,10E,14Z)-tetraenoyl-CoA + H2O → 3(S),12(S)-dihydroxy-5-oxo-eicosa-(8E,10E,14Z)-trienoyl-CoA  (peroxisome)
   Genes: HADHA and EHHADH and ECI1 and ECI2
   Evidence: PMID 7649996

85. HMR_1209, EC 1.1.1.35, 1.1.1.211
   3(S),12(S)-dihydroxy-5-oxo-eicosa-(8E,10E,14Z)-trienoyl-CoA + NAD+ → 3,5-dioxo-12(S)-hydroxy-eicosa-(8E,10E,14Z)-trienoyl-CoA + H+ + NADH  (peroxisome)
   Genes: ACAA1 and EHHADH and HSD17B4
   Evidence: PMID 7649996

86. HMR_1211, EC 2.3.1.16
   3,5-dioxo-12(S)-hydroxy-eicosa-(8E,10E,14Z)-trienoyl-CoA + CoA → 3-oxo-10(S)-hydroxy-octadeca-(6E,8E,12Z)-trienoyl-CoA + acetyl-CoA  (peroxisome)
   Genes: ACAA1 and MYO5B
   Evidence: PMID 7649996

87. HMR_1213, EC 3.1.2.2
   3-oxo-10(S)-hydroxy-octadeca-(6E,8E,12Z)-trienoyl-CoA + H2O → 3-oxo-10(S)-hydroxy-octadeca-(6E,8E,12Z)-trienoate + CoA + H+  (peroxisome)
   Genes: ACOT7 or ACOT2 or ACOT1
   Evidence: PMID 11673457

88. HMR_1236, EC 1.14.13.30
   20-OH-10,11-dihydro-LTB4 + H+ + NADPH + O2 → 10,11-dihydro-20-dihydroxy-LTB4 + H2O + NADP+  (cytosol)
   Genes: CYP4F11
   Evidence: PMID 9862787, 8244977

89. HMR_1238, EC 1.14.13.30
   10,11-dihydro-20-dihydroxy-LTB4 + H+ + NADPH + O2 → 10,11-dihydro-20-trihydroxy-LTB4 + H2O + NADP+  (cytosol)
   Genes: CYP4F11
   Evidence: PMID 9862787, 8244977

90. HMR_1241
   10,11-dihydro-20-trihydroxy-LTB4 ⇌ 20-COOH-10,11-dihydro-LTB4 + H+ + H2O  (cytosol)

91. HMR_1244, EC 1.1.1.184
   20-COOH-10,11-dihydro-LTB4 + NADP+ → 20-COOH-LTB4 + H+ + NADPH  (cytosol)
   Genes: DHRS4 or CBR1 or CBR3
   Evidence: PMID 9862787, 8847485

92. HMR_1248, EC 6.2.1.3
   20-COOH-LTB4 + ATP + CoA ⇌ 20-CoA-20-oxo-LTB4 + AMP + PPi  (cytosol)
   Genes: ACSL4 or ACSL3 or ACSL1
   Evidence: PMID 9784915

93. HMR_1245, EC 1.1.1.184
   20-COOH-10,11-dihydro-LTB4 + NADP+ → 20-COOH-LTB4 + H+ + NADPH  (mitochondria)
   Genes: DHRS4 or CBR1 or CBR3
   Evidence: PMID 9862787, 8847485

94. HMR_1249, EC 6.2.1.3
   20-COOH-LTB4 + ATP + CoA ⇌ 20-CoA-20-oxo-LTB4 + AMP + PPi  (mitochondria)
   Genes: ACSL4 or ACSL3 or ACSL1
   Evidence: PMID 9784915

95. HMR_1253, EC 1.3.3.6
   20-CoA-20-oxo-LTB4 + O2 → (18E)-20-oxo-20-CoA-LTB4 + H2O2  (mitochondria)
   Genes: ACOX3 or ACOX1
   Evidence: PMID 12054595

96. HMR_1255, EC 4.2.1.17
   (18E)-20-oxo-20-CoA-LTB4 + H2O → 20-CoA-20-oxo-18r-hydroxy-LTB4  (mitochondria)
   Genes: HADHA and EHHADH and ECHS1
   Evidence: PMID 12054595

97. HMR_1257, EC 1.1.1.35, 1.1.1.211
   20-CoA-20-oxo-18r-hydroxy-LTB4 + NAD+ → 18,20-dioxo-20-CoA-LTB4 + H+ + NADH  (mitochondria)
   Genes: HSD17B10 and HADHA and HADH
   Evidence: PMID 12054595

98. HMR_1259, EC 2.3.1.16, 1.1.1.211
   18,20-dioxo-20-CoA-LTB4 + CoA → 18-CoA-18-oxo-dinor-LTB4 + acetyl-CoA  (mitochondria)
   Genes: HADHA and HADHB and ACAA2
   Evidence: PMID 12054595

99. HMR_1261, EC 3.1.2.2
   18-CoA-18-oxo-dinor-LTB4 + H2O → CoA + H+ + omega-carboxy-trinor-LTB4  (mitochondria)
   Genes: ACOT7 or ACOT2 or ACOT1
   Evidence: PMID 11673457

100. HMR_1246, EC 1.1.1.184
   20-COOH-10,11-dihydro-LTB4 + NADP+ → 20-COOH-LTB4 + H+ + NADPH  (peroxisome)
   Genes: DHRS4 or CBR1 or CBR3
   Evidence: PMID 9862787, 8847485

101. HMR_1251, EC 6.2.1.3
   20-COOH-LTB4 + ATP + CoA ⇌ 20-CoA-20-oxo-LTB4 + AMP + PPi  (peroxisome)
   Genes: ACSL4 or ACSL3 or ACSL1
   Evidence: PMID 9784915

102. HMR_1254, EC 1.3.3.6
   20-CoA-20-oxo-LTB4 + O2 → (18E)-20-oxo-20-CoA-LTB4 + H2O2  (peroxisome)
   Genes: ACOX3 or ACOX1
   Evidence: PMID 12054595

103. HMR_1256, EC 4.2.1.17
   (18E)-20-oxo-20-CoA-LTB4 + H2O → 20-CoA-20-oxo-18r-hydroxy-LTB4  (peroxisome)
   Genes: HADHA and EHHADH and ECI1 and ECI2
   Evidence: PMID 12054595

104. HMR_1258, EC 1.1.1.35, 1.1.1.211
   20-CoA-20-oxo-18r-hydroxy-LTB4 + NAD+ → 18,20-dioxo-20-CoA-LTB4 + H+ + NADH  (peroxisome)
   Genes: ACAA1 and EHHADH and HSD17B4
   Evidence: PMID 12054595

105. HMR_1260, EC 2.3.1.16
   18,20-dioxo-20-CoA-LTB4 + CoA → 18-CoA-18-oxo-dinor-LTB4 + acetyl-CoA  (peroxisome)
   Genes: ACAA1 and MYO5B
   Evidence: PMID 12054595

106. HMR_1262, EC 3.1.2.2
   18-CoA-18-oxo-dinor-LTB4 + H2O → CoA + H+ + omega-carboxy-trinor-LTB4  (peroxisome)
   Genes: ACOT7 or ACOT2 or ACOT1
   Evidence: PMID 11673457

107. HMR_1250, EC 6.2.1.3
   20-COOH-LTB4 + ATP + CoA ⇌ 20-CoA-20-oxo-LTB4 + AMP + PPi  (endoplasmic reticulum)
   Genes: ACSL4 or ACSL3 or ACSL1
   Evidence: PMID 9784915

108. HMR_1265, EC 6.2.1.3
   10,11-dihydro-LTB4-CoA + AMP + PPi ⇌ 10,11-dihydro-LTB4 + ATP + CoA  (endoplasmic reticulum)
   Genes: ACSL4 or ACSL3 or ACSL1
   Evidence: PMID 9784915

109. HMR_1270, EC 1.3.3.6
   10,11-dihydro-LTB4-CoA + O2 → 5(S),12(R)-dihydroxy-eicosa-2,8-trans-6,14-cis-tetraenoyl-CoA + H2O2  (mitochondria)
   Genes: ACOX3 or ACOX1
   Evidence: PMID 11368003, 9862787

110. HMR_1272, EC 4.2.1.17
   5(S),12(R)-dihydroxy-eicosa-2,8-trans-6,14-cis-tetraenoyl-CoA + H2O → 3(S),5(S),12(R)-trihydroxy-eicosa-8-trans-6,14-cis-trienoyl-CoA  (mitochondria)
   Genes: HADHA and EHHADH and ECHS1
   Evidence: PMID 11368003, 9862787

111. HMR_1274, EC 1.1.1.35, 1.1.1.211
   3(S),5(S),12(R)-trihydroxy-eicosa-8-trans-6,14-cis-trienoyl-CoA + NAD+ → 3-oxo-5(S),12(R)-dihydroxy-eicosa-8-trans-6,14-cis-trienoyl-CoA + H+ + NADH  (mitochondria)
   Genes: HSD17B10 and HADHA and HADH
   Evidence: PMID 11368003, 9862787

112. HMR_1276, EC 2.3.1.16, 1.1.1.211
   3-oxo-5(S),12(R)-dihydroxy-eicosa-8-trans-6,14-cis-trienoyl-CoA + CoA → 3(S),10(R)-OH-octadeca-6-trans-4,12-cis-trienoyl-CoA + acetyl-CoA  (mitochondria)
   Genes: HADHA and HADHB and ACAA2
   Evidence: PMID 9862787, 11368003

113. HMR_1278, EC 3.1.2.2
   3(S),10(R)-OH-octadeca-6-trans-4,12-cis-trienoyl-CoA + H2O → 3(S),10(R)-OH-octadeca-6-trans-4,12-cis-trienoate + CoA + H+  (mitochondria)
   Genes: ACOT7 or ACOT2 or ACOT1
   Evidence: PMID 11673457

114. HMR_1271, EC 1.3.3.6
   10,11-dihydro-LTB4-CoA + O2 → 5(S),12(R)-dihydroxy-eicosa-2,8-trans-6,14-cis-tetraenoyl-CoA + H2O2  (peroxisome)
   Genes: ACOX3 or ACOX1
   Evidence: PMID 11368003, 9862787

115. HMR_1273, EC 4.2.1.17
   5(S),12(R)-dihydroxy-eicosa-2,8-trans-6,14-cis-tetraenoyl-CoA + H2O → 3(S),5(S),12(R)-trihydroxy-eicosa-8-trans-6,14-cis-trienoyl-CoA  (peroxisome)
   Genes: HADHA and EHHADH and ECI1 and ECI2
   Evidence: PMID 11368003, 9862787

116. HMR_1275, EC 1.1.1.35, 1.1.1.211
   3(S),5(S),12(R)-trihydroxy-eicosa-8-trans-6,14-cis-trienoyl-CoA + NAD+ → 3-oxo-5(S),12(R)-dihydroxy-eicosa-8-trans-6,14-cis-trienoyl-CoA + H+ + NADH  (peroxisome)
   Genes: ACAA1 and EHHADH and HSD17B4
   Evidence: PMID 11368003, 9862787

117. HMR_1277, EC 2.3.1.16
   3-oxo-5(S),12(R)-dihydroxy-eicosa-8-trans-6,14-cis-trienoyl-CoA + CoA → 3(S),10(R)-OH-octadeca-6-trans-4,12-cis-trienoyl-CoA + acetyl-CoA  (peroxisome)
   Genes: ACAA1 and MYO5B
   Evidence: PMID 9862787, 11368003

118. HMR_1279, EC 3.1.2.2
   3(S),10(R)-OH-octadeca-6-trans-4,12-cis-trienoyl-CoA + H2O → 3(S),10(R)-OH-octadeca-6-trans-4,12-cis-trienoate + CoA + H+  (peroxisome)
   Genes: ACOT7 or ACOT2 or ACOT1
   Evidence: PMID 11673457

119. HMR_1287, EC 1.14.13.34
   H+ + leukotriene E4 + NADPH + O2 → 20-hydroxy-LTE4 + H2O + NADP+  (peroxisome)
   Evidence: PMID 12054595

120. HMR_1288, EC 1.1.1.1
   20-hydroxy-LTE4 + NAD+ → 20-oxo-LTE4 + H+ + NADH  (peroxisome)
   Genes: ADHFE1 or ADH6 or ADH5
   Evidence: PMID 12054595

121. HMR_1289, EC 1.2.1.3
   20-oxo-LTE4 + H2O + NAD+ → 20-COOH-LTE4 + 2 H+ + NADH  (peroxisome)
   Genes: ALDH3A2 or ALDH2 or ALDH1B1 or ALDH9A1 or ALDH7A1
   Evidence: PMID 12054595

122. HMR_1290, EC 6.2.1.3
   20-COOH-LTE4-CoA + AMP + PPi ⇌ 20-COOH-LTE4 + ATP + CoA  (peroxisome)
   Genes: ACSL4 or ACSL3 or ACSL1
   Evidence: PMID 9784915

123. HMR_1291, EC 1.3.3.6
   20-COOH-LTE4-CoA + O2 → (18E)-20-oxo-20-CoA-LTE4 + H2O2  (peroxisome)
   Genes: ACOX3 or ACOX1
   Evidence: PMID 12054595

124. HMR_1292, EC 4.2.1.17
   (18E)-20-oxo-20-CoA-LTE4 + H2O → 18(R)-hydroxy-20-oxo-20-CoA-LTE4  (peroxisome)
   Genes: HADHA and EHHADH and ECI1 and ECI2
   Evidence: PMID 12054595

125. HMR_1293, EC 1.1.1.35, 1.1.1.211
   18(R)-hydroxy-20-oxo-20-CoA-LTE4 + NAD+ → 20-COOH-18-oxo-LTE4-CoA + H+ + NADH  (peroxisome)
   Genes: ACAA1 and EHHADH and HSD17B4
   Evidence: PMID 12054595

126. HMR_1294, EC 2.3.1.16
   20-COOH-18-oxo-LTE4-CoA + CoA → acetyl-CoA + omega-COOH-dinor-LTE4-CoA  (peroxisome)
   Genes: ACAA1 and MYO5B
   Evidence: PMID 12054595

127. HMR_1295, EC 3.1.2.2
   18-COOH-LTE4 + CoA + H+ ⇌ H2O + omega-COOH-dinor-LTE4-CoA  (peroxisome)
   Genes: ACOT7 or ACOT2 or ACOT1
   Evidence: PMID 11673457

128. HMR_1296, EC 1.3.3.6
   O2 + omega-COOH-dinor-LTE4-CoA → 18-COOH-(16E)-dinor-LTE5-CoA + 7 H+  (peroxisome)
   Genes: ACOX3 or ACOX1
   Evidence: PMID 12054595

129. HMR_1297, EC 1.3.1.34
   18-COOH-(15E)-dinor-LTE4-CoA + NADP+ ⇌ 18-COOH-(16E)-dinor-LTE5-CoA + H+ + NADPH  (peroxisome)
   Genes: DECR1 or DECR2
   Evidence: PMID 12054595

130. HMR_1298, EC 5.3.3.8
   16e-18-oxo-18-CoA-dinor-LTE4 ⇌ 18-COOH-(15E)-dinor-LTE4-CoA  (peroxisome)
   Genes: HADHA and EHHADH and ECI1 and ECI2
   Evidence: PMID 12054595

131. HMR_1301, EC 2.3.1.16
   16e-18-oxo-18-CoA-dinor-LTE4 + CoA → acetyl-CoA + 5 H+ + omega-COOH-tetranor-LTE3-CoA  (peroxisome)
   Genes: ACAA1 and MYO5B

132. HMR_1303, EC 1.3.3.6
   5 H+ + O2 + omega-COOH-tetranor-LTE3-CoA → (13E)-tetranor-16-oxo-16-CoA-LTE4 + H2O2  (peroxisome)
   Genes: ACOX3 or ACOX1

133. HMR_1304, EC 3.1.2.2
   (13E)-tetranor-16-oxo-16-CoA-LTE4 + H2O → (13E)-tetranor-16-carboxy-LTE4 + CoA + H+  (peroxisome)
   Genes: ACOT7 or ACOT2 or ACOT1
   Evidence: PMID 11673457